One subsystem of GCA_025147485.1 (dienerlab/2026_strain_course), a genome-scale metabolic model of an organism or community that the file does not name: 62 reactions and 11 genes.

reaction | equation | compartment | EC | gene rule | PMID
ATP:D-fructose 6-phosphotransferase | ATP + D-Fructose → H+ + ADP + D-fructose-6-phosphate | cytosol | 2.7.1.1, 2.7.1.2 | CP102263_1_436 | -
ATP:D-fructose-6-phosphate 1-phosphotransferase | ATP + D-fructose-6-phosphate → H+ + ADP + D-fructose-1,6-bisphosphate | cytosol | 2.7.1.11 | CP102263_1_1115 or CP102263_1_3736 | -
D-fructose-1,6-bisphosphate D-glyceraldehyde-3-phosphate-lyase (glycerone-phosphate-forming) | D-fructose-1,6-bisphosphate ⇌ Glycerone-phosphate + Glyceraldehyde3-phosphate | cytosol | 4.1.2.13 | CP102263_1_2142 | -
Sedoheptulose 1,7-bisphosphate D-glyceraldehyde-3-phosphate-lyase | Sedoheptulose 1,7-bisphosphate ⇌ Glycerone-phosphate + D-Erythrose4-phosphate | cytosol | 4.1.2.13 | CP102263_1_2142 | -
D-Fructose 1-phosphate D-glyceraldehyde-3-phosphate-lyase | D-fructose-1-phosphate ⇌ Glycerone-phosphate + D-Glyceraldehyde | cytosol | 4.1.2.13 | CP102263_1_2142 | -
beta-D-fructose-1,6-bisphosphate D-glyceraldehyde-3-phosphate-lyase (glycerone-phosphate-forming) | 1,6-di-O-phosphonato-beta-D-fructofuranose ⇌ Glycerone-phosphate + Glyceraldehyde3-phosphate | cytosol | 4.1.2.13 | CP102263_1_2142 | -
CTP:D-fructose-6-phosphate 1-phosphotransferase | CTP + D-fructose-6-phosphate → H+ + CDP + D-fructose-1,6-bisphosphate | cytosol | 2.7.1.11 | CP102263_1_1115 or CP102263_1_3736 | -
UTP:D-fructose-6-phosphate 1-phosphotransferase | UTP + D-fructose-6-phosphate → H+ + UDP + D-fructose-1,6-bisphosphate | cytosol | 2.7.1.11 | CP102263_1_1115 or CP102263_1_3736 | -
ITP:D-fructose-6-phosphate 1-phosphotransferase | ITP + D-fructose-6-phosphate → H+ + IDP + D-fructose-1,6-bisphosphate | cytosol | 2.7.1.11 | CP102263_1_1115 or CP102263_1_3736 | -
D-glucose-6-phosphate aldose-ketose-isomerase | D-glucose-6-phosphate ⇌ D-fructose-6-phosphate | cytosol | 5.3.1.9 | CP102263_1_1572 or CP102263_1_3765 | -
beta-D-Glucose 6-phosphate ketol-isomerase | beta-D-Glucose 6-phosphate ⇌ D-fructose-6-phosphate | cytosol | 5.3.1.9 | CP102263_1_1572 or CP102263_1_3765 | -
ITP:D-fructose 6-phosphotransferase | D-Fructose + ITP → H+ + IDP + D-fructose-6-phosphate | cytosol | 2.7.1.1, 2.7.1.2 | CP102263_1_436 | -
dATP:D-fructose 6-phosphotransferase | D-Fructose + dATP → H+ + D-fructose-6-phosphate + dADP | cytosol | 2.7.1.1, 2.7.1.2 | CP102263_1_436 | -
ATP:D-mannose 6-phosphotransferase | ATP + D-Mannose → H+ + ADP + D-mannose-6-phosphate | cytosol | 2.7.1.1, 2.7.1.2 | CP102263_1_436 | -
ITP:D-mannose 6-phosphotransferase | ITP + D-Mannose → H+ + IDP + D-mannose-6-phosphate | cytosol | 2.7.1.1, 2.7.1.2 | CP102263_1_436 | -
dATP:D-mannose 6-phosphotransferase | dATP + D-Mannose → H+ + D-mannose-6-phosphate + dADP | cytosol | 2.7.1.1, 2.7.1.2 | CP102263_1_436 | -
ATP:beta-D-glucose 6-phosphotransferase | beta-D-Glucose + ATP → H+ + ADP + beta-D-Glucose 6-phosphate | cytosol | 2.7.1.1, 2.7.1.2 | CP102263_1_436 | -
alpha-D-Glucose 6-phosphate ketol-isomerase | D-glucose-6-phosphate ⇌ beta-D-Glucose 6-phosphate | cytosol | 5.3.1.9 | CP102263_1_1572 or CP102263_1_3765 | -
ATP:Sedoheptulose 7-phosphate 1-phosphotransferase | ATP + Sedoheptulose7-phosphate → H+ + ADP + Sedoheptulose 1,7-bisphosphate | cytosol | 2.7.1.11 | CP102263_1_1115 or CP102263_1_3736 | -
CTP:Sedoheptulose 7-phosphate 1-phosphotransferase | CTP + Sedoheptulose7-phosphate → H+ + CDP + Sedoheptulose 1,7-bisphosphate | cytosol | 2.7.1.11 | CP102263_1_1115 or CP102263_1_3736 | -
UTP:Sedoheptulose 7-phosphate 1-phosphotransferase | UTP + Sedoheptulose7-phosphate → H+ + UDP + Sedoheptulose 1,7-bisphosphate | cytosol | 2.7.1.11 | CP102263_1_1115 or CP102263_1_3736 | -
ITP:Sedoheptulose 7-phosphate 1-phosphotransferase | ITP + Sedoheptulose7-phosphate → H+ + IDP + Sedoheptulose 1,7-bisphosphate | cytosol | 2.7.1.11 | CP102263_1_1115 or CP102263_1_3736 | -
ATP:D-glucosamine 6-phosphotransferase | ATP + GLUM → H+ + ADP + D-Glucosamine phosphate | cytosol | 2.7.1.1, 2.7.1.2 | CP102263_1_436 | -
ITP:D-glucosamine 6-phosphotransferase | ITP + GLUM → H+ + IDP + D-Glucosamine phosphate | cytosol | 2.7.1.1, 2.7.1.2 | CP102263_1_436 | -
dATP:D-glucosamine 6-phosphotransferase | dATP + GLUM → H+ + D-Glucosamine phosphate + dADP | cytosol | 2.7.1.1, 2.7.1.2 | CP102263_1_436 | -
ATP:D-hexose 6-phosphotransferase | ATP + D-Hexose → ADP + D-Hexose 6-phosphate | cytosol | 2.7.1.1, 2.7.1.2 | CP102263_1_436 | -
ITP:D-hexose 6-phosphotransferase | ITP + D-Hexose → IDP + D-Hexose 6-phosphate | cytosol | 2.7.1.1, 2.7.1.2 | CP102263_1_436 | -
dATP:D-hexose 6-phosphotransferase | dATP + D-Hexose → dADP + D-Hexose 6-phosphate | cytosol | 2.7.1.1, 2.7.1.2 | CP102263_1_436 | -
ATP:D-hexose 6-phosphotransferase | ATP + Sorbitol → H+ + ADP + Sorbitol 6-phosphate | cytosol | 2.7.1.1, 2.7.1.2 | CP102263_1_436 | -
ITP:D-hexose 6-phosphotransferase | ITP + Sorbitol → H+ + IDP + Sorbitol 6-phosphate | cytosol | 2.7.1.1, 2.7.1.2 | CP102263_1_436 | -
dATP:D-hexose 6-phosphotransferase | dATP + Sorbitol → H+ + dADP + Sorbitol 6-phosphate | cytosol | 2.7.1.1, 2.7.1.2 | CP102263_1_436 | -
ATP:D-tagatose-6-phosphate 1-phosphotransferase | ATP + D-Tagatose 6-phosphate → H+ + ADP + D-Tagatose 1,6-biphosphate | cytosol | 2.7.1.11 | CP102263_1_1115 or CP102263_1_3736 | -
CTP:D-Tagatose 6-phosphate 1-phosphotransferase | CTP + D-Tagatose 6-phosphate → H+ + CDP + D-Tagatose 1,6-biphosphate | cytosol | 2.7.1.11 | CP102263_1_1115 or CP102263_1_3736 | -
UTP:D-Tagatose 6-phosphate 1-phosphotransferase | UTP + D-Tagatose 6-phosphate → H+ + UDP + D-Tagatose 1,6-biphosphate | cytosol | 2.7.1.11 | CP102263_1_1115 or CP102263_1_3736 | -
ITP:D-Tagatose 6-phosphate 1-phosphotransferase | ITP + D-Tagatose 6-phosphate → H+ + IDP + D-Tagatose 1,6-biphosphate | cytosol | 2.7.1.11 | CP102263_1_1115 or CP102263_1_3736 | -
D-glucose transport in via proton symport | H+ [extracellular space] + D-Glucose [extracellular space] → H+ [cytosol] + D-Glucose [cytosol] | several | - | CP102263_1_1712 or CP102263_1_2235 or CP102263_1_2285 or CP102263_1_2578 or CP102263_1_2741 | -
ATP:D-glucose 6-phosphotransferase | D-Glucose + ATP → H+ + ADP + D-glucose-6-phosphate | cytosol | 2.7.1.1, 2.7.1.2 | CP102263_1_436 | -
ITP:D-glucose 6-phosphotransferase | D-Glucose + ITP → H+ + D-glucose-6-phosphate + IDP | cytosol | 2.7.1.1, 2.7.1.2 | CP102263_1_436 | -
dATP:D-glucose 6-phosphotransferase | D-Glucose + dATP → H+ + D-glucose-6-phosphate + dADP | cytosol | 2.7.1.1, 2.7.1.2 | CP102263_1_436 | -
ITP:D-glucose 6-phosphotransferase | ITP + ALPHA-D-GLUCOSE → H+ + IDP + 6-O-phosphonato-alpha-D-glucopyranose | cytosol | 2.7.1.1, 2.7.1.2 | CP102263_1_436 | -
alpha-D-Glucose 6-phosphate ketol-isomerase | 6-O-phosphonato-alpha-D-glucopyranose ⇌ 6-O-phosphonato-beta-D-fructofuranose | cytosol | 5.3.1.9 | CP102263_1_1572 or CP102263_1_3765 | -
CTP:D-fructose-6-phosphate 1-phosphotransferase | CTP + 6-O-phosphonato-beta-D-fructofuranose → H+ + CDP + 1,6-di-O-phosphonato-beta-D-fructofuranose | cytosol | 2.7.1.11 | CP102263_1_1115 or CP102263_1_3736 | -
UTP:D-fructose-6-phosphate 1-phosphotransferase | UTP + 6-O-phosphonato-beta-D-fructofuranose → H+ + UDP + 1,6-di-O-phosphonato-beta-D-fructofuranose | cytosol | 2.7.1.11 | CP102263_1_1115 or CP102263_1_3736 | -
ITP:D-fructose-6-phosphate 1-phosphotransferase | ITP + 6-O-phosphonato-beta-D-fructofuranose → H+ + IDP + 1,6-di-O-phosphonato-beta-D-fructofuranose | cytosol | 2.7.1.11 | CP102263_1_1115 or CP102263_1_3736 | -
ATP:D-fructose-6-phosphate 1-phosphotransferase | ATP + 6-O-phosphonato-beta-D-fructofuranose → H+ + ADP + 1,6-di-O-phosphonato-beta-D-fructofuranose | cytosol | 2.7.1.11 | CP102263_1_1115 or CP102263_1_3736 | -
ITP:D-glucose 6-phosphotransferase | beta-D-Glucose + ITP → H+ + IDP + beta-D-Glucose 6-phosphate | cytosol | 2.7.1.1, 2.7.1.2 | CP102263_1_436 | -
ATP:D-fructose 6-phosphotransferase | ATP + D-Fructose → H+ + ADP + 6-O-phosphonato-beta-D-fructofuranose | cytosol | 2.7.1.1, 2.7.1.2 | CP102263_1_436 | -
ITP:D-fructose 6-phosphotransferase | D-Fructose + ITP → H+ + IDP + 6-O-phosphonato-beta-D-fructofuranose | cytosol | 2.7.1.1, 2.7.1.2 | CP102263_1_436 | -
dATP:D-glucose 6-phosphotransferase | dATP + ALPHA-D-GLUCOSE → H+ + dADP + 6-O-phosphonato-alpha-D-glucopyranose | cytosol | 2.7.1.1, 2.7.1.2 | CP102263_1_436 | -
dATP:D-glucose 6-phosphotransferase | beta-D-Glucose + dATP → H+ + dADP + beta-D-Glucose 6-phosphate | cytosol | 2.7.1.1, 2.7.1.2 | CP102263_1_436 | -
dATP:D-fructose 6-phosphotransferase | D-Fructose + dATP → H+ + dADP + 6-O-phosphonato-beta-D-fructofuranose | cytosol | 2.7.1.1, 2.7.1.2 | CP102263_1_436 | -
ATP:D-mannose 6-phosphotransferase | ATP + ALPHA-D-MANNOSE → H+ + ADP + D-mannose-6-phosphate | cytosol | 2.7.1.1, 2.7.1.2 | CP102263_1_436 | -
ATP:D-mannose 6-phosphotransferase | ATP + beta-D-Mannose → H+ + ADP + D-mannose-6-phosphate | cytosol | 2.7.1.1, 2.7.1.2 | CP102263_1_436 | -
ITP:D-mannose 6-phosphotransferase | ITP + ALPHA-D-MANNOSE → H+ + IDP + D-mannose-6-phosphate | cytosol | 2.7.1.1, 2.7.1.2 | CP102263_1_436 | -
ITP:D-mannose 6-phosphotransferase | ITP + beta-D-Mannose → H+ + IDP + D-mannose-6-phosphate | cytosol | 2.7.1.1, 2.7.1.2 | CP102263_1_436 | -
dATP:D-mannose 6-phosphotransferase | dATP + ALPHA-D-MANNOSE → H+ + D-mannose-6-phosphate + dADP | cytosol | 2.7.1.1, 2.7.1.2 | CP102263_1_436 | -
dATP:D-mannose 6-phosphotransferase | dATP + beta-D-Mannose → H+ + D-mannose-6-phosphate + dADP | cytosol | 2.7.1.1, 2.7.1.2 | CP102263_1_436 | -
ATP:alpha-D-glucose 6-phosphotransferase | ATP + ALPHA-D-GLUCOSE → H+ + ADP + 6-O-phosphonato-alpha-D-glucopyranose | cytosol | 2.7.1.1, 2.7.1.2 | CP102263_1_436 | -
ATP:D-glucosamine 6-phosphotransferase | ATP + beta-D-Glucosamine → H+ + ADP + D-Glucosamine phosphate | cytosol | 2.7.1.1, 2.7.1.2 | CP102263_1_436 | -
ITP:D-glucosamine 6-phosphotransferase | ITP + beta-D-Glucosamine → H+ + IDP + D-Glucosamine phosphate | cytosol | 2.7.1.1, 2.7.1.2 | CP102263_1_436 | -
dATP:D-glucosamine 6-phosphotransferase | dATP + beta-D-Glucosamine → H+ + D-Glucosamine phosphate + dADP | cytosol | 2.7.1.1, 2.7.1.2 | CP102263_1_436 | -
ATP:D-fructose 6-phosphotransferase | ATP + FRUCTOSE → H+ + ADP + 6-O-phosphonato-beta-D-fructofuranose | cytosol | 2.7.1.1, 2.7.1.2 | CP102263_1_436 | -

Subsystem: 1,3-propanediol biosynthesis (engineered)